One subsystem of Lactobacillus kitasatonis DSM 16761 = JCM 1039 (Tjmoutinho/Lactobacillus), a genome-scale metabolic model of Lactobacillus kitasatonis DSM 16761 = JCM 1039: 6 reactions and 1 gene.
The model file names no subsystems; reactions are grouped by the subsystem or pathway that their identifiers have in BiGG, VMH, KEGG or MetaCyc, so a group may be only a fragment of its pathway.

reaction | equation | compartment | EC | gene rule | PMID
Hexanoyl-CoA:acetyl-CoA C-acyltransferase | Acetyl-CoA + Hexanoyl-CoA ⇌ CoA + 3-Oxooctanoyl-CoA | cytosol | 2.3.1.16 | 1423767_._3_._peg_._399 | -
Octanoyl-CoA:acetyl-CoA C-acyltransferase | Acetyl-CoA + Octanoyl-CoA ⇌ CoA + 3-Oxodecanoyl-CoA | cytosol | 2.3.1.16 | 1423767_._3_._peg_._399 | -
myristoyl-CoA:acetylCoA C-myristoyltransferase | Acetyl-CoA + Myristoyl-CoA ⇌ CoA + 3-Oxopalmitoyl-CoA | cytosol | 2.3.1.155, 2.3.1.16 | 1423767_._3_._peg_._399 | -
Decanoyl-CoA:acetyl-CoA C-acyltransferase | Acetyl-CoA + Decanoyl-CoA ⇌ CoA + 3-Oxododecanoyl-CoA | cytosol | 2.3.1.16 | 1423767_._3_._peg_._399 | -
butanoyl-CoA:acetyl-CoA C-butanoyltransferase | Acetyl-CoA + Butyryl-CoA ⇌ CoA + 3-Oxohexanoyl-CoA | cytosol | 2.3.1.16, 2.3.1.9 | 1423767_._3_._peg_._399 or 1423767_._3_._peg_._399 | -
Lauroyl-CoA:acetyl-CoA C-acyltransferase | Acetyl-CoA + Lauroyl-CoA ⇌ CoA + 3-Oxotetradecanoyl-CoA | cytosol | 2.3.1.16 | 1423767_._3_._peg_._399 | -

Subsystem: Fatty acid elongation